GCA_003697165.2 (dienerlab/2026_strain_course): pyruvate fermentation to ethanol III
Organism: an organism or community that the file does not name
21 reactions and 14 genes.

reaction | equation | compartment | EC | gene rule | PMID
rxn00543_c0: Ethanol:NAD+ oxidoreductase | NAD + Ethanol <=> H+ + NADH + Acetaldehyde | cytosol | 1.1.1.1 | CP033092_2_1006 or CP033092_2_115 or CP033092_2_1361 or CP033092_2_2361 or CP033092_2_2599 or CP033092_2_3437 | -
rxn00171_c0: acetaldehyde:NAD+ oxidoreductase (CoA-acetylating) | NAD + CoA + Acetaldehyde <=> H+ + NADH + Acetyl-CoA | cytosol | 1.2.1.10 | CP033092_2_1359 or CP033092_2_2599 | -
rxn05938_c0: pyruvate ferredoxin oxidoreductase | H+ + CO2 + Acetyl-CoA + 2 Reducedferredoxin <=> Pyruvate + CoA + 2 Oxidizedferredoxin | cytosol | 1.2.7.1 | - | -
rxn00763_c0: Glycerol:NAD+ oxidoreductase | NAD + Glycerol <=> H+ + NADH + D-Glyceraldehyde | cytosol | 1.1.1.1 | CP033092_2_1006 or CP033092_2_115 or CP033092_2_1361 or CP033092_2_2107 or CP033092_2_2361 or CP033092_2_2599 or CP033092_2_3381 or CP033092_2_3437 or CP033092_2_3486 or CP033092_2_3489 or CP033092_2_3566 or CP033092_2_701 or CP033092_2_710 | -
rxn00869_c0: butanal:NAD+ oxidoreductase (CoA-acylating) | NAD + CoA + Butanal <=> H+ + NADH + Butyryl-CoA | cytosol | 1.2.1.10 | CP033092_2_1359 or CP033092_2_2599 | -
rxn01530_c0: Retinol:NAD+ oxidoreductase | NAD + Retinol <=> H+ + NADH + Retinal | cytosol | 1.1.1.1 | CP033092_2_1006 or CP033092_2_115 or CP033092_2_1361 or CP033092_2_2361 or CP033092_2_2599 or CP033092_2_3437 | -
rxn01608_c0: (R)-Mevalonate:NAD+ oxidoreductase | NADH + Mevaldate => NAD + Mevalonic acid | cytosol | 1.1.1.1 | CP033092_2_1006 or CP033092_2_115 or CP033092_2_1361 or CP033092_2_2361 or CP033092_2_2599 or CP033092_2_3437 | -
rxn01710_c0: Propane-1,3-diol:NAD+ 1-oxidoreductase | H+ + NADH + Propanal <=> NAD + Optal | cytosol | 1.1.1.1 | CP033092_2_1006 or CP033092_2_115 or CP033092_2_1361 or CP033092_2_2361 or CP033092_2_2599 or CP033092_2_3437 | -
rxn01902_c0: Phenylethylalcohol:NAD+ oxidoreductase | NAD + 2-phenylethanol <=> H+ + NADH + alpha-Tolualdehyde | cytosol | 1.1.1.1 | CP033092_2_1006 or CP033092_2_115 or CP033092_2_1361 or CP033092_2_2361 or CP033092_2_2599 or CP033092_2_3437 | -
rxn02996_c0: 4-Hydroxyphenylethanol:NAD+ oxidoreductase | NAD + Tyrosol <=> H+ + NADH + 4-Hydroxyphenylacetaldehyde | cytosol | 1.1.1.1 | CP033092_2_1006 or CP033092_2_115 or CP033092_2_1361 or CP033092_2_2361 or CP033092_2_2599 or CP033092_2_3437 | -
rxn03282_c0: rxn03282 | NAD + 5beta-Cholestane-3alpha,7alpha,26-triol <=> H+ + NADH + 3alpha,7alpha-Dihydroxy-5beta-cholestan-26-al | cytosol | 1.1.1.1 | CP033092_2_1006 or CP033092_2_115 or CP033092_2_1361 or CP033092_2_2361 or CP033092_2_2599 or CP033092_2_3437 | -
rxn03333_c0: 3,4-Dihydroxyphenylethyleneglycol:NAD+ oxidoreductase | NAD + 3,4-Dihydroxyphenylethyleneglycol <=> H+ + NADH + 3,4-Dihydroxymandelaldehyde | cytosol | 1.1.1.1 | CP033092_2_1006 or CP033092_2_115 or CP033092_2_1361 or CP033092_2_2361 or CP033092_2_2599 or CP033092_2_3437 | -
rxn03955_c0: 3-Methylbutanol:NAD(P) oxidoreductase | NAD + Isoamyl alcohol <=> H+ + NADH + 3-Methylbutanal | cytosol | 1.1.1.1 | CP033092_2_1006 or CP033092_2_115 or CP033092_2_1361 or CP033092_2_2361 or CP033092_2_2599 or CP033092_2_3437 | -
rxn04726_c0: 1-hydroxymethylnaphthalene:NAD+ oxidoreductase | NAD + 1-Naphthalenemethanol <=> H+ + NADH + 1-Naphthaldehyde | cytosol | 1.1.1.1 | CP033092_2_1006 or CP033092_2_115 or CP033092_2_1361 or CP033092_2_2361 or CP033092_2_2599 or CP033092_2_3437 | -
rxn04736_c0: (2-naphthyl)methanol:NAD+ oxidoreductase | NAD + (2-Naphthyl)methanol <=> H+ + NADH + 2-Naphthaldehyde | cytosol | 1.1.1.1 | CP033092_2_1006 or CP033092_2_115 or CP033092_2_1361 or CP033092_2_2361 or CP033092_2_2599 or CP033092_2_3437 | -
rxn04908_c0: Trichloroethanol:NAD+ oxidoreductase | H+ + NADH + Chloral hydrate => H2O + NAD + Trichloroethanol | cytosol | 1.1.1.1 | CP033092_2_1006 or CP033092_2_115 or CP033092_2_1361 or CP033092_2_2361 or CP033092_2_2599 or CP033092_2_3437 | -
rxn11809_c0: alcophosphamide:NAD+ oxidoreductase | H+ + NADH + Aldophosphamide <=> NAD + Alcophosphamide | cytosol | 1.1.1.1 | CP033092_2_1006 or CP033092_2_115 or CP033092_2_1361 or CP033092_2_2361 or CP033092_2_2599 or CP033092_2_3437 | -
rxn11834_c0: 2-phenyl-1,3-propanediol monocarbamate:NAD+ oxidoreductase | NAD + 2-Phenyl-1,3-propanediol monocarbamate <=> H+ + NADH + 3-Carbamoyl-2-phenylpropionaldehyde | cytosol | 1.1.1.1 | CP033092_2_1006 or CP033092_2_115 or CP033092_2_1361 or CP033092_2_2361 or CP033092_2_2599 or CP033092_2_3437 | -
rxn11838_c0: 4-hydroxy-5-phenyltetrahydro-1,3-oxazin-2-one:NAD+ oxidoreductase | NAD + 4-Hydroxy-5-phenyltetrahydro-1,3-oxazin-2-one <=> H+ + NADH + 5-Phenyl-1,3-oxazinane-2,4-dione | cytosol | 1.1.1.1 | CP033092_2_1006 or CP033092_2_115 or CP033092_2_1361 or CP033092_2_2361 or CP033092_2_2599 or CP033092_2_3437 | -
rxn14054_c0: trans-3-Chloro-2-propene-1-ol:NAD+ oxidoreductase | NAD + trans-3-Chloro-2-propene-1-ol <=> H+ + NADH + 3-Chloroallyl aldehyde | cytosol | 1.1.1.1 | CP033092_2_1006 or CP033092_2_115 or CP033092_2_1361 or CP033092_2_2361 or CP033092_2_2599 or CP033092_2_3437 | -
rxn14089_c0: cis-3-Chloro-2-propene-1-ol:NAD+ oxidoreductase | NAD + cis-3-Chloro-2-propene-1-ol <=> H+ + NADH + cis-3-Chloroallyl aldehyde | cytosol | 1.1.1.1 | CP033092_2_1006 or CP033092_2_115 or CP033092_2_1361 or CP033092_2_2361 or CP033092_2_2599 or CP033092_2_3437 | -

Genes: CP033092_2_1359, CP033092_2_2599, CP033092_2_1006, CP033092_2_115, CP033092_2_1361, CP033092_2_2361, CP033092_2_3437, CP033092_2_2107, CP033092_2_3381, CP033092_2_3486, CP033092_2_3489, CP033092_2_3566, CP033092_2_701, CP033092_2_710